guanine and guanosine salvage II in an organism or community that the file does not name
Subsystem of Andres (Talon-Jost/SynCom), a genome-scale metabolic model of an organism or community that the file does not name. It holds 19 reactions and 3 genes.

1. Adenosine ribohydrolase, EC 3.2.2.1
   H2O + Adenosine -> Adenine + D-Ribose  (cytosol)
   Genes: gnl_DSMZ_unitig_0_quiver_consensus_2249114_2250040
   KEGG R01245; MetaNetX MNXR95459

2. Xanthosine ribohydrolase, EC 3.2.2.1
   H2O + Xanthosine <-> D-Ribose + XAN  (cytosol)
   Genes: gnl_DSMZ_unitig_0_quiver_consensus_2249114_2250040
   KEGG R02143; MetaNetX MNXR105245

3. N-D-ribosylpurine ribohydrolase, EC 3.2.2.1
   H2O + Nebularine <-> D-Ribose + Purine  (cytosol)
   Genes: gnl_DSMZ_unitig_0_quiver_consensus_2249114_2250040
   KEGG R02341; MetaNetX MNXR107451

4. N-D-ribosylpurine ribohydrolase, EC 3.2.2.1
   H2O + Nebularine <-> Purine + beta-D-Ribofuranose  (cytosol)
   Genes: gnl_DSMZ_unitig_0_quiver_consensus_2249114_2250040

5. Adenosine ribohydrolase, EC 3.2.2.1
   H2O + Adenosine <-> Adenine + beta-D-Ribofuranose  (cytosol)
   Genes: gnl_DSMZ_unitig_0_quiver_consensus_2249114_2250040

6. AMP:diphosphate phospho-D-ribosyltransferase, EC 2.4.2.7
   Adenine + PRPP -> PPi + H+ + AMP  (cytosol)
   Genes: gnl_DSMZ_unitig_0_quiver_consensus_2088265_2087720
   KEGG R00190; MetaNetX MNXR95482

7. Guanosine ribohydrolase, EC 3.2.2.1
   H2O + Guanosine <-> Guanine + beta-D-Ribofuranose  (cytosol)
   Genes: gnl_DSMZ_unitig_0_quiver_consensus_2249114_2250040

8. GMP:diphosphate 5-phospho-alpha-D-ribosyltransferase, EC 2.4.2.22
   PRPP + Guanine -> PPi + H+ + GMP  (cytosol)
   Genes: gnl_DSMZ_unitig_0_quiver_consensus_2088265_2087720 or gnl_DSMZ_unitig_0_quiver_consensus_6844073_6844642
   KEGG R01229; MetaNetX MNXR100409

9. Inosine ribohydrolase, EC 3.2.2.1
   H2O + Inosine <-> HYXN + beta-D-Ribofuranose  (cytosol)
   Genes: gnl_DSMZ_unitig_0_quiver_consensus_2249114_2250040

10. IMP:diphosphate phospho-D-ribosyltransferase, EC 2.4.2.8
   PRPP + HYXN -> PPi + H+ + IMP  (cytosol)
   KEGG R01132; MetaNetX MNXR100752

11. Xanthosine ribohydrolase, EC 3.2.2.1
   H2O + Xanthosine <-> XAN + beta-D-Ribofuranose  (cytosol)
   Genes: gnl_DSMZ_unitig_0_quiver_consensus_2249114_2250040

12. XMP:pyrophosphate phosphoribosyltransferase, EC 2.4.2.22
   PRPP + XAN -> PPi + H+ + XMP  (cytosol)
   Genes: gnl_DSMZ_unitig_0_quiver_consensus_6844073_6844642
   KEGG R02142; MetaNetX MNXR105243

13. N-Ribosylnicotinamide ribohydrolase, EC 3.2.2.1
   H2O + N-Ribosylnicotinamide -> H+ + D-Ribose + Nicotinamide  (cytosol)
   Genes: gnl_DSMZ_unitig_0_quiver_consensus_2249114_2250040
   KEGG R01273; MetaNetX MNXR106899

14. Guanosine ribohydrolase, EC 3.2.2.1
   H2O + Guanosine -> D-Ribose + Guanine  (cytosol)
   Genes: gnl_DSMZ_unitig_0_quiver_consensus_2249114_2250040
   KEGG R01677; MetaNetX MNXR100392

15. Inosine ribohydrolase, EC 3.2.2.1
   H2O + Inosine -> D-Ribose + HYXN  (cytosol)
   Genes: gnl_DSMZ_unitig_0_quiver_consensus_2249114_2250040
   KEGG R01770; MetaNetX MNXR100844

16. 6-thioinosine 5'-monophosphate:diphosphate phospho-D-ribosyltransferase, EC 2.4.2.8
   PRPP + Mercaptopurine <-> PPi + 6-Thioinosine 5'-monophosphate  (cytosol)
   KEGG R08237; MetaNetX MNXR95099

17. 6-methylthiopurine 5'-monophosphate ribonucleotide:diphosphate phospho-D-ribosyltransferase, EC 2.4.2.8
   PRPP + 6-Methylmercaptopurine -> PPi + 6-Methylthioinosine-5'-monophosphate  (cytosol)
   KEGG R08238; MetaNetX MNXR111796

18. 6-thioguanosine monophosphate:diphosphate phospho-D-ribosyltransferase, EC 2.4.2.8
   PRPP + Thioguanine <-> PPi + 6-Thioguanosine monophosphate  (cytosol)
   KEGG R08245; MetaNetX MNXR104799

19. N-ribosylnicotinamide ribohydrolase, EC 3.2.2.1
   H2O + N-Ribosylnicotinamide -> H+ + Nicotinamide + beta-D-Ribofuranose  (cytosol)
   Genes: gnl_DSMZ_unitig_0_quiver_consensus_2249114_2250040

Genes: gnl_DSMZ_unitig_0_quiver_consensus_2088265_2087720, gnl_DSMZ_unitig_0_quiver_consensus_6844073_6844642, gnl_DSMZ_unitig_0_quiver_consensus_2249114_2250040